Cardiolipin Biosynthesis CL(i-13:0/a-21:0/a-21:0/i-15:0) (SMP0056315, PW057233)

Organism: Homo sapiens
Category: Disease

Summary:
Cardiolipin (CL) is an important component of the inner mitochondrial membrane where it constitutes about 20% of the total lipid composition. It is essential for the optimal function of numerous enzymes that are involved in mitochondrial energy metabolism. (Wikipedia) Cardiolipin biosynthesis occurs mainly in the mitochondria, but there also exists an alternative synthesis route for CDP-diacylglycerol that takes place in the endoplasmic reticulum. This second route may supplement this pathway. All membrane-localized enzymes are coloured dark green in the image. First, dihydroxyacetone phosphate (or glycerone phosphate) from glycolysis is used by the cytosolic enzyme glycerol-3-phosphate dehydrogenase [NAD(+)] to synthesize sn-glycerol 3-phosphate. Second, the mitochondrial outer membrane enzyme glycerol-3-phosphate acyltransferase esterifies an acyl-group to the sn-1 position of sn-glycerol 3-phosphate to form 1-acyl-sn-glycerol 3-phosphate (lysophosphatidic acid or LPA). Third, the enzyme 1-acyl-sn-glycerol-3-phosphate acyltransferase converts LPA into phosphatidic acid (PA or 1,2-diacyl-sn-glycerol 3-phosphate) by esterifying an acyl-group to the sn-2 position of the glycerol backbone. PA is then transferred to the inner mitochondrial membrane to continue cardiolipin synthesis. Fourth, magnesium-dependent phosphatidate cytidylyltransferase catalyzes the conversion of PA into CDP-diacylglycerol. Fifth, CDP-diacylglycerol--glycerol-3-phosphate 3-phosphatidyltransferase synthesizes phosphatidylglycerophosphate (PGP). Sixth, phosphatidylglycerophosphatase and protein-tyrosine phosphatase dephosphorylates PGP to form phosphatidylglycerol (PG). Last, cardiolipin synthase catalyzes the synthesis of cardiolipin by transferring a phosphatidyl group from a second CDP-diacylglycerol to PG. It requires a divalent metal cation cofactor. Newly synthesized cardiolipins undergo remodeling, a process carried out by the enzyme tafazzin. A mutated tafazzin gene disrupts this post-synthetic remodeling and causes Barth syndrome (BTHS), an X-linked human disease (PMID: 16973164). BTHS patients seem to lack acyl specificity and consequently, many potential cardiolipin species can exist (PMID: 16226238).

Proteins:
Phosphatidate cytidylyltransferase 2 (CDS2, O95674); Cardiolipin synthase (CRLS1, Q9UJA2); CDP-diacylglycerol--glycerol-3-phosphate 3-phosphatidyltransferase, mitochondrial (PGS1, Q32NB8); Glycerol-3-phosphate acyltransferase 1, mitochondrial (GPAM, Q9HCL2); Glycerol-3-phosphate dehydrogenase [NAD(+)], cytoplasmic (GPD1, P21695); Phosphatidylglycerophosphatase and protein-tyrosine phosphatase 1 (PTPMT1, Q8WUK0); 1-acyl-sn-glycerol-3-phosphate acyltransferase epsilon (AGPAT5, Q9NUQ2)

Metabolites:
Anteisoheneicosanoyl-CoA; CDP-DG(a-21:0/i-15:0); CDP-DG(i-13:0/a-21:0); CL(i-13:0/a-21:0/a-21:0/i-15:0); Coenzyme A; Cytidine monophosphate; Cytidine triphosphate; Dihydroxyacetone phosphate; Glycerol 3-phosphate; Hydrogen Ion; Isotridecanoyl-CoA; LPA(i-13:0/0:0); NAD; NADH; PA(i-13:0/a-21:0); PG(i-13:0/a-21:0); PGP(i-13:0/a-21:0); Phosphate; Pyrophosphate; Water

Reactions:
1. NADH + Dihydroxyacetone phosphate + Hydrogen Ion => NAD + Glycerol 3-phosphate; enzyme: Glycerol-3-phosphate dehydrogenase [NAD(+)], cytoplasmic (GPD1)
2. Isotridecanoyl-CoA + Glycerol 3-phosphate => Coenzyme A + LPA(i-13:0/0:0); enzyme: Glycerol-3-phosphate acyltransferase 1, mitochondrial (GPAM)
3. LPA(i-13:0/0:0) + Anteisoheneicosanoyl-CoA => Coenzyme A + PA(i-13:0/a-21:0); enzyme: 1-acyl-sn-glycerol-3-phosphate acyltransferase epsilon (AGPAT5)
4. Cytidine triphosphate + PA(i-13:0/a-21:0) => Pyrophosphate + CDP-DG(i-13:0/a-21:0); enzyme: Phosphatidate cytidylyltransferase 2 (CDS2); EC 2.7.7.41
5. CDP-DG(i-13:0/a-21:0) + Glycerol 3-phosphate => Cytidine monophosphate + PGP(i-13:0/a-21:0); enzyme: CDP-diacylglycerol--glycerol-3-phosphate 3-phosphatidyltransferase, mitochondrial (PGS1); EC 2.7.8.5
6. PGP(i-13:0/a-21:0) + Water => PG(i-13:0/a-21:0) + Phosphate; enzyme: Phosphatidylglycerophosphatase and protein-tyrosine phosphatase 1 (PTPMT1)
7. PG(i-13:0/a-21:0) + CDP-DG(a-21:0/i-15:0) => Cytidine monophosphate + CL(i-13:0/a-21:0/a-21:0/i-15:0); enzyme: Cardiolipin synthase (CRLS1)

Linked pathways:
Glycolysis via Dihydroxyacetone phosphate

References:
PMID 16678169, PMID 21173190, PMID 22409430, PMID 18238778, PMID 16460752, PMID 24549054, PMID 7772607, PMID 14702039, PMID 17974005